Sulfur metabolism in Adlercreutzia equolifaciens DSM 19450
Subsystem of EMBL GEMs Adlercreutzia equolifaciens DSM 19450, a genome-scale metabolic model of Adlercreutzia equolifaciens DSM 19450. It holds 3 reactions and 1 gene.
The model file names no subsystems; reactions are grouped by the subsystem or pathway that their identifiers have in BiGG, VMH, KEGG or MetaCyc, so a group may be only a fragment of its pathway.

reaction | equation | compartment | EC | gene rule | PMID
PAPSSH | H2O + 3'-Phosphoadenylyl sulfate → 2 H+ + Adenosine 3',5'-bisphosphate + Sulfate | cytosol | 3.6.2.2 | - | -
Sulfite reductase (NADPH2) | 5 H+ + 3 NADPH + Sulfite → 3 H2O + Hydrogen sulfide + 3 NADP+ | cytosol | 1.8.1.2 | - | -
Sulfite reductase (cytochrome) periplasmic | 8 H+ + Sulfite + 6 Periplasmic cytochromes c type - reduced → 3 H2O + Hydrogen sulfide + 6 Periplasmic cytochromes c type oxidized | periplasm | - | WP_084280435.1 | -